A KEGG organism pathway
Organism: Roseovarius faecimaris (Prokaryotes > Bacteria > Alphaproteobacteria > Roseovarius)
The steps and any description are KEGG's general ones. This genome's genes are matched to them by orthology.

[Reaction sequence 1]
Step 1: IMP => Xanthosine 5'-phosphate. IMP + NAD+ + H2O <=> Xanthosine 5'-phosphate + NADH + H+ (R01130, EC 1.1.1.205). Catalysed by IMP dehydrogenase: guaB (EI983_10040).
Step 2: Xanthosine 5'-phosphate => GMP. ATP + Xanthosine 5'-phosphate + Ammonia <=> AMP + Diphosphate + GMP (R01230, EC 6.3.5.2). Catalysed by GMP synthase (glutamine-hydrolysing): EI983_07590, EI983_17135. Alternatively: ATP + Xanthosine 5'-phosphate + L-Glutamine + H2O <=> AMP + Diphosphate + GMP + L-Glutamate (R01231, EC 6.3.5.2). Catalysed by GMP synthase (glutamine-hydrolysing): EI983_07590, EI983_17135.
Step 3: GMP <=> GDP. ATP + GMP <=> ADP + GDP (R00332, EC 2.7.4.8). Catalysed by guanylate kinase: EI983_08940.
Step 4: GDP <=> GTP. ATP + GDP <=> ADP + GTP (R00330, EC 2.7.4.6). Catalysed by nucleoside-diphosphate kinase: EI983_08160.

[Reaction sequence 2]
Step 1: UMP <=> UDP. ATP + UMP <=> ADP + UDP (R00158, EC 2.7.4.22). Catalysed by uridylate kinase: EI983_09960.
Step 2: UDP <=> UTP. ATP + UDP <=> ADP + UTP (R00156, EC 2.7.4.6). Catalysed by nucleoside-diphosphate kinase: EI983_08160.
Step 3: UTP => CTP. ATP + UTP + Ammonia <=> ADP + Orthophosphate + CTP (R00571, EC 6.3.4.2). Catalysed by CTP synthase: EI983_06065. Alternatively: ATP + UTP + L-Glutamine + H2O <=> ADP + Orthophosphate + CTP + L-Glutamate (R00573, EC 6.3.4.2). Catalysed by CTP synthase: EI983_06065.
Step 4: CTP <=> CDP. ATP + CDP <=> ADP + CTP (R00570, EC 2.7.4.6). Catalysed by nucleoside-diphosphate kinase: EI983_08160.

[Reaction sequence 3 (genes listed for only part of it)]
Step 1: AMP => IMP. Reaction R00181. No gene is listed for this step.
Step 2: IMP => Inosine. IMP + H2O <=> Inosine + Orthophosphate (R01126, EC 3.1.3.5). Catalysed by 5'/3'-nucleotidase: surE (EI983_07015); 5'-nucleotidase / UDP-sugar diphosphatase: EI983_06355.
Step 3: From the substrate of step 1: AMP => Adenosine. AMP + H2O <=> Adenosine + Orthophosphate (R00183, EC 3.1.3.5). Catalysed by 5'/3'-nucleotidase: surE; 5'-nucleotidase / UDP-sugar diphosphatase: EI983_06355.
Step 4: Adenosine => Inosine. Adenosine + H2O <=> Inosine + Ammonia (R01560, EC 3.5.4.4). Catalysed by purine-nucleoside/S-methyl-5'-thioadenosine phosphorylase / adenosine deaminase: pgeF (EI983_03645).
Step 5: Inosine <=> Hypoxanthine. Inosine + Orthophosphate <=> Hypoxanthine + alpha-D-Ribose 1-phosphate (R01863, EC 2.4.2.1). Catalysed by purine-nucleoside phosphorylase: deoD (EI983_03080); purine-nucleoside/S-methyl-5'-thioadenosine phosphorylase / adenosine deaminase: pgeF.
Step 6: Hypoxanthine => Xanthine. Hypoxanthine + NAD+ + H2O <=> Xanthine + NADH + H+ (R01768, EC 1.17.1.4). Catalysed by xanthine dehydrogenase small subunit: xdhA (EI983_16170); xanthine dehydrogenase large subunit: xdhB (EI983_16175).
Step 7: Xanthine => Urate. Xanthine + NAD+ + H2O <=> Urate + NADH + H+ (R02103, EC 1.17.1.4). Catalysed by xanthine dehydrogenase small subunit: xdhA; xanthine dehydrogenase large subunit: xdhB.

[Reaction sequence 4]
Step 1: IMP => N6-(1,2-Dicarboxyethyl)-AMP. GTP + IMP + L-Aspartate <=> GDP + Orthophosphate + N6-(1,2-Dicarboxyethyl)-AMP (R01135, EC 6.3.4.4). Catalysed by adenylosuccinate synthase: EI983_06050.
Step 2: N6-(1,2-Dicarboxyethyl)-AMP => AMP. N6-(1,2-Dicarboxyethyl)-AMP <=> Fumarate + AMP (R01083, EC 4.3.2.2). Catalysed by adenylosuccinate lyase: EI983_09550.
Step 3: AMP <=> ADP. ATP + AMP <=> 2 ADP (R00127, EC 2.7.4.3). Catalysed by adenylate kinase: EI983_04940, EI983_17105.
Step 4: ADP <=> ATP. ATP + NDP <=> ADP + Nucleoside triphosphate (R00331, EC 2.7.4.6). Catalysed by nucleoside-diphosphate kinase: EI983_08160.

[Reaction sequence 5]
Step 1: GMP => Guanosine. GMP + H2O <=> Guanosine + Orthophosphate (R01227, EC 3.1.3.5). Catalysed by 5'/3'-nucleotidase: surE; 5'-nucleotidase / UDP-sugar diphosphatase: EI983_06355.
Step 2: Guanosine <=> Guanine. Guanosine + Orthophosphate <=> Guanine + alpha-D-Ribose 1-phosphate (R02147, EC 2.4.2.1). Catalysed by purine-nucleoside phosphorylase: deoD; purine-nucleoside/S-methyl-5'-thioadenosine phosphorylase / adenosine deaminase: pgeF.
Step 3: Guanine => Xanthine. Guanine + H2O <=> Xanthine + Ammonia (R01676, EC 3.5.4.3). Catalysed by guanine deaminase: guaD (EI983_11330).
Step 4: Xanthine => Urate. Reaction R02103 (xdhA, xdhB), as in step 7 of reaction sequence 3.

[Reaction sequence 6]
Step 1: ADP => dADP. dADP + Thioredoxin disulfide + H2O <=> Thioredoxin + ADP (R02017, EC 1.17.4.1). Catalysed by ribonucleoside-diphosphate reductase alpha chain: EI983_07410, EI983_16125.
Step 2: dADP <=> dATP. ATP + dADP <=> ADP + dATP (R01137, EC 2.7.4.6). Catalysed by nucleoside-diphosphate kinase: EI983_08160.
Step 3: New starting compound: GDP => dGDP. dGDP + Thioredoxin disulfide + H2O <=> GDP + Thioredoxin (R02019, EC 1.17.4.1). Catalysed by ribonucleoside-diphosphate reductase alpha chain: EI983_07410, EI983_16125.
Step 4: dGDP <=> dGTP. ATP + dGDP <=> ADP + dGTP (R01857, EC 2.7.4.6). Catalysed by nucleoside-diphosphate kinase: EI983_08160.
Step 5: New starting compound: CDP => dCDP. dCDP + Thioredoxin disulfide + H2O <=> Thioredoxin + CDP (R02024, EC 1.17.4.1). Catalysed by ribonucleoside-diphosphate reductase alpha chain: EI983_07410, EI983_16125.
Step 6: dCDP <=> dCTP. ATP + dCDP <=> ADP + dCTP (R02326, EC 2.7.4.6). Catalysed by nucleoside-diphosphate kinase: EI983_08160.
Step 7: New starting compound: UDP <=> dUDP. dUDP + Thioredoxin disulfide + H2O <=> Thioredoxin + UDP (R02018, EC 1.17.4.1). Catalysed by ribonucleoside-diphosphate reductase alpha chain: EI983_07410, EI983_16125.
Step 8: dUDP <=> dUTP. ATP + dUDP <=> ADP + dUTP (R02331, EC 2.7.4.6). Catalysed by nucleoside-diphosphate kinase: EI983_08160.

[Reaction sequence 7]
Step 1: UDP <=> dUDP. Reaction R02018 (EI983_07410, EI983_16125), as in step 7 of reaction sequence 6.
Step 2: dUDP <=> dUTP. Reaction R02331 (EI983_08160), as in step 8 of reaction sequence 6.
Step 3: dUTP => dUMP. dUTP + H2O <=> dUMP + Diphosphate (R02100, EC 3.6.1.23). Catalysed by dUTP diphosphatase: EI983_03235.
Step 4: dUMP => dTMP. dUMP + 5,10-Methylenetetrahydrofolate <=> Dihydrofolate + dTMP (R02101, EC 2.1.1.45). Catalysed by thymidylate synthase: EI983_05910.
Step 5: dTMP => dTDP. ATP + dTMP <=> ADP + dTDP (R02094, EC 2.7.4.9). Catalysed by dTMP kinase: tmk (EI983_11720).
Step 6: dTDP <=> dTTP. ATP + dTDP <=> ADP + dTTP (R02093, EC 2.7.4.6). Catalysed by nucleoside-diphosphate kinase: EI983_08160.

[Further reactions]
AMP => Adenine. AMP + H2O <=> Adenine + D-Ribose 5-phosphate (R00182, EC 3.2.2.4). Catalysed by AMP nucleosidase: EI983_00540.
Adenine <=> AMP. AMP + Diphosphate <=> Adenine + 5-Phospho-alpha-D-ribose 1-diphosphate (R00190, EC 2.4.2.7). Catalysed by adenine phosphoribosyltransferase: EI983_04090, EI983_11065.
Adenine => Hypoxanthine. Adenine + H2O <=> Hypoxanthine + Ammonia (R01244, EC 3.5.4.2). Catalysed by adenine deaminase: ade (EI983_17115).
Hypoxanthine => IMP. IMP + Diphosphate <=> Hypoxanthine + 5-Phospho-alpha-D-ribose 1-diphosphate (R01132, EC 2.4.2.8). Catalysed by hypoxanthine phosphoribosyltransferase: hpt (EI983_09205).
dGTP => Deoxyguanosine. dGTP + H2O <=> Deoxyguanosine + Triphosphate (R01856, EC 3.1.5.1). Catalysed by dGTPase: EI983_10240.
dGMP => Deoxyguanosine. dGMP + H2O <=> Deoxyguanosine + Orthophosphate (R01968, EC 3.1.3.5, 3.1.3.89). Catalysed by 5'/3'-nucleotidase: surE; 5'-nucleotidase: EI983_18640; 5'-nucleotidase / UDP-sugar diphosphatase: EI983_06355.
Deoxyguanosine <=> Guanine. Deoxyguanosine + Orthophosphate <=> Guanine + 2-Deoxy-D-ribose 1-phosphate (R01969, EC 2.4.2.1). Catalysed by purine-nucleoside phosphorylase: deoD.
Guanine => GMP. GMP + Diphosphate <=> Guanine + 5-Phospho-alpha-D-ribose 1-diphosphate (R01229, EC 2.4.2.22, 2.4.2.8). Catalysed by hypoxanthine phosphoribosyltransferase: hpt; xanthine phosphoribosyltransferase: EI983_07370.
dGMP <=> dGDP. ATP + dGMP <=> ADP + dGDP (R02090, EC 2.7.4.8). Catalysed by guanylate kinase: EI983_08940.
Cytosine => Uracil. Cytosine + H2O <=> Uracil + Ammonia (R00974, EC 3.5.4.1). Catalysed by cytosine/creatinine deaminase: EI983_14265.
Uracil => UMP. UMP + Diphosphate <=> Uracil + 5-Phospho-alpha-D-ribose 1-diphosphate (R00966, EC 2.4.2.9). Catalysed by uracil phosphoribosyltransferase: EI983_13080.
UMP => Uridine. UMP + H2O <=> Uridine + Orthophosphate (R00963, EC 3.1.3.5). Catalysed by 5'/3'-nucleotidase: surE; 5'-nucleotidase / UDP-sugar diphosphatase: EI983_06355.
CMP => Cytidine. CMP + H2O <=> Cytidine + Orthophosphate (R00511, EC 3.1.3.5). Catalysed by 5'/3'-nucleotidase: surE; 5'-nucleotidase / UDP-sugar diphosphatase: EI983_06355.
CMP <=> CDP. ATP + CMP <=> ADP + CDP (R00512, EC 2.7.4.25). Catalysed by CMP/dCMP kinase: EI983_03725.
Cytidine => Uridine. Cytidine + H2O <=> Uridine + Ammonia (R01878, EC 3.5.4.5). Catalysed by cytidine deaminase: EI983_13090.
dUMP => dUDP. ATP + dUMP <=> ADP + dUDP (R02098, EC 2.7.4.9). Catalysed by dTMP kinase: tmk.
dUMP => Deoxyuridine. dUMP + H2O <=> Deoxyuridine + Orthophosphate (R02102, EC 3.1.3.5, 3.1.3.89). Catalysed by 5'/3'-nucleotidase: surE; 5'-nucleotidase: EI983_18640; 5'-nucleotidase / UDP-sugar diphosphatase: EI983_06355.
Deoxyuridine => dUMP. ATP + Deoxyuridine <=> ADP + dUMP (R02099, EC 2.7.1.21). Catalysed by thymidine kinase: EI983_03575.
dCMP => Deoxycytidine. dCMP + H2O <=> Deoxycytidine + Orthophosphate (R01664, EC 3.1.3.5, 3.1.3.89). Catalysed by 5'/3'-nucleotidase: surE; 5'-nucleotidase: EI983_18640; 5'-nucleotidase / UDP-sugar diphosphatase: EI983_06355.
dCMP <=> dCDP. ATP + dCMP <=> ADP + dCDP (R01665, EC 2.7.4.25). Catalysed by CMP/dCMP kinase: EI983_03725.
Deoxycytidine => Deoxyuridine. Deoxycytidine + H2O <=> Deoxyuridine + Ammonia (R02485, EC 3.5.4.5). Catalysed by cytidine deaminase: EI983_13090.
dCTP => dUTP. dCTP + H2O <=> dUTP + Ammonia (R02325, EC 3.5.4.13). Catalysed by dCTP deaminase: EI983_10210.
dTMP => Thymidine. dTMP + H2O <=> Thymidine + Orthophosphate (R01569, EC 3.1.3.5, 3.1.3.89). Catalysed by 5'/3'-nucleotidase: surE; 5'-nucleotidase: EI983_18640; 5'-nucleotidase / UDP-sugar diphosphatase: EI983_06355.
Thymidine => dTMP. ATP + Thymidine <=> ADP + dTMP (R01567, EC 2.7.1.21). Catalysed by thymidine kinase: EI983_03575.
Thymidine <=> Thymine. Thymidine + Orthophosphate <=> Thymine + 2-Deoxy-D-ribose 1-phosphate (R01570, EC 2.4.2.4). Catalysed by thymidine phosphorylase: EI983_13085.
dTTP => dTMP. dTTP + H2O <=> dTMP + Diphosphate (R11323, EC 3.6.1.9, 3.6.1.-). Catalysed by nucleoside triphosphate diphosphatase: EI983_08050; nucleoside triphosphate pyrophosphatase: maf (EI983_02380), maf (EI983_18520).
Adenosine <=> Adenine. Adenosine + Orthophosphate <=> Adenine + alpha-D-Ribose 1-phosphate (R01561, EC 2.4.2.1). Catalysed by purine-nucleoside phosphorylase: deoD; purine-nucleoside/S-methyl-5'-thioadenosine phosphorylase / adenosine deaminase: pgeF.
Xanthine => Xanthosine 5'-phosphate. Xanthosine 5'-phosphate + Diphosphate <=> Xanthine + 5-Phospho-alpha-D-ribose 1-diphosphate (R02142, EC 2.4.2.22, 2.4.2.8). Catalysed by hypoxanthine phosphoribosyltransferase: hpt; xanthine phosphoribosyltransferase: EI983_07370.
Xanthosine 5'-phosphate => Xanthosine. Xanthosine 5'-phosphate + H2O <=> Xanthosine + Orthophosphate (R02719, EC 3.1.3.5). Catalysed by 5'/3'-nucleotidase: surE; 5'-nucleotidase / UDP-sugar diphosphatase: EI983_06355.
Xanthosine <=> Xanthine. Xanthosine + Orthophosphate <=> Xanthine + alpha-D-Ribose 1-phosphate (R02297, EC 2.4.2.1). Catalysed by purine-nucleoside phosphorylase: deoD.
ATP => AMP. ATP + H2O <=> AMP + Diphosphate (R00087, EC 3.6.1.9). Catalysed by nucleoside triphosphate diphosphatase: EI983_08050.
GTP => GMP. GTP + H2O <=> GMP + Diphosphate (R00426, EC 3.6.1.9). Catalysed by nucleoside triphosphate diphosphatase: EI983_08050.
UTP => UMP. UTP + H2O <=> UMP + Diphosphate (R00662, EC 3.6.1.9, 3.6.1.-). Catalysed by nucleoside triphosphate diphosphatase: EI983_08050; nucleoside triphosphate pyrophosphatase: maf.
CTP => CMP. CTP + H2O <=> CMP + Diphosphate (R00515, EC 3.6.1.9, 3.6.1.-). Catalysed by nucleoside triphosphate diphosphatase: EI983_08050; nucleoside triphosphate pyrophosphatase: maf.
XTP => Xanthosine 5'-phosphate. XTP + H2O <=> Xanthosine 5'-phosphate + Diphosphate (R02720, EC 3.6.1.66). Catalysed by XTP/dITP diphosphohydrolase: rdgB (EI983_18470).
dIDP <=> dITP. ATP + dIDP <=> ADP + dITP (R03530, EC 2.7.4.6). Catalysed by nucleoside-diphosphate kinase: EI983_08160.
dITP => 2'-Deoxyinosine 5'-phosphate. dITP + H2O <=> 2'-Deoxyinosine 5'-phosphate + Diphosphate (R03531, EC 3.6.1.66). Catalysed by XTP/dITP diphosphohydrolase: rdgB.
2'-Deoxyinosine 5'-phosphate => Deoxyinosine. 2'-Deoxyinosine 5'-phosphate + H2O <=> Deoxyinosine + Orthophosphate (R12958, EC 3.1.3.5, 3.1.3.89). Catalysed by 5'/3'-nucleotidase: surE; 5'-nucleotidase: EI983_18640; 5'-nucleotidase / UDP-sugar diphosphatase: EI983_06355.
Deoxyinosine <=> Hypoxanthine. Deoxyinosine + Orthophosphate <=> Hypoxanthine + 2-Deoxy-D-ribose 1-phosphate (R02748, EC 2.4.2.1). Catalysed by purine-nucleoside phosphorylase: deoD.
IDP <=> ITP. ATP + IDP <=> ADP + ITP (R00722, EC 2.7.4.6). Catalysed by nucleoside-diphosphate kinase: EI983_08160.
dAMP <=> dADP. ATP + dAMP <=> ADP + dADP (R01547, EC 2.7.4.3). Catalysed by adenylate kinase: EI983_04940, EI983_17105.
dAMP => Deoxyadenosine. dAMP + H2O <=> Deoxyadenosine + Orthophosphate (R02088, EC 3.1.3.5, 3.1.3.89). Catalysed by 5'/3'-nucleotidase: surE; 5'-nucleotidase: EI983_18640; 5'-nucleotidase / UDP-sugar diphosphatase: EI983_06355.
Deoxyadenosine <=> Adenine. Deoxyadenosine + Orthophosphate <=> Adenine + 2-Deoxy-D-ribose 1-phosphate (R02557, EC 2.4.2.1). Catalysed by purine-nucleoside phosphorylase: deoD.

Name of this pathway: Nucleotide metabolism - Roseovarius faecimaris
KEGG pathway rom01232
Class: Pathway map

[Modules complete in this genome]
Adenine ribonucleotide biosynthesis, IMP => ADP,ATP (M00049)
Guanine ribonucleotide biosynthesis, IMP => GDP,GTP (M00050)
Pyrimidine ribonucleotide biosynthesis, UMP => UDP/UTP,CDP/CTP (M00052)
Guanine ribonucleotide degradation, GMP => Urate (M00959)
Adenine ribonucleotide degradation, AMP => Urate (M00958)
